De Novo Triacylglycerol Biosynthesis TG(24:1(15Z)/18:1(11Z)/22:5(7Z,10Z,13Z,16Z,19Z)) (PW158076)

Organism: Bos taurus
Category: Metabolic
Propagated by homology from PW024780

Summary
A triglyceride (TG, triacylglycerol, TAG, or triacylglyceride) is an ester derived from glycerol and three fatty acids. Triglycerides are the main constituents of body fat in humans and other animals, as well as vegetable fat. They are also present in the blood to enable the bidirectional transference of adipose fat and blood glucose from the liver, and are a major component of human skin oils. (Wikipedia) De novo biosynthesis of triglycerides is also known as the phosphatidic acid pathway, and it is mainly associated with the liver and adipose tissue. All membrane-localized enzymes are coloured dark green in the image. First, dihydroxyacetone phosphate (or glycerone phosphate) from glycolysis is used by the cytosolic enzyme glycerol-3-phosphate dehydrogenase [NAD(+)] to synthesize sn-glycerol 3-phosphate. Second, the mitochondrial outer membrane enzyme glycerol-3-phosphate acyltransferase esterifies an acyl-group to the sn-1 position of sn-glycerol 3-phosphate to form 1-acyl-sn-glycerol 3-phosphate (lysophosphatidic acid or LPA). The next three steps are localized to the endoplasmic reticulum membrane. The enzyme 1-acyl-sn-glycerol-3-phosphate acyltransferase converts LPA into phosphatidic acid (1,2-diacyl-sn-glycerol 3-phosphate) by esterifying an acyl-group to the sn-2 position of the glycerol backbone. Next, magnesium-dependent phosphatidate phosphatase catalyzes the conversion of phosphatidic acid into diacylglycerol. Last, the enzyme diacylglycerol O-acyltransferase synthesizes triacylglycerol from diacylglycerol and a fatty acyl-CoA.

Proteins
Glycerol-3-phosphate dehydrogenase [NAD(+)], cytoplasmic (GPD1, Q5EA88); Glycerol-3-phosphate dehydrogenase [NAD(+)], cytoplasmic (GPD1, Q2HJE6); Glycerol-3-phosphate acyltransferase; 1-acyl-sn-glycerol-3-phosphate acyltransferase

Genes in the diagram
GPAM, AGPAT1, LPIN1, DGAT1

Metabolites
cis-Vaccenoyl-CoA; Clupanodonoyl-CoA; Coenzyme A; DG(24:1(15Z)/18:1(11Z)/0:0); Dihydroxyacetone phosphate; Glycerol 3-phosphate; Hydrogen Ion; LysoPA(24:1(15Z)/0:0); NAD; NADH; Nervonoyl-CoA; PA(24:1(15Z)/18:1(11Z)); Phosphate; TG(24:1(15Z)/18:1(11Z)/22:5(7Z,10Z,13Z,16Z,19Z)); Water

Reactions among these elements
1. Dihydroxyacetone phosphate + NADH => Glycerol 3-phosphate + NAD; catalysed by Glycerol-3-phosphate dehydrogenase [NAD(+)], cytoplasmic (GPD1)
2. Nervonoyl-CoA + Glycerol 3-phosphate => Coenzyme A + LysoPA(24:1(15Z)/0:0); catalysed by Glycerol-3-phosphate acyltransferase (GNPAT)
3. LysoPA(24:1(15Z)/0:0) + cis-Vaccenoyl-CoA => Coenzyme A + PA(24:1(15Z)/18:1(11Z)); catalysed by 1-Acyl-sn-glycerol-3-phosphate acyltransferase
4. PA(24:1(15Z)/18:1(11Z)) + Water => DG(24:1(15Z)/18:1(11Z)/0:0) + Phosphate; catalysed by Phosphatidate phosphatase
5. DG(24:1(15Z)/18:1(11Z)/0:0) + Clupanodonoyl-CoA => TG(24:1(15Z)/18:1(11Z)/22:5(7Z,10Z,13Z,16Z,19Z)) + Coenzyme A; catalysed by Diacylglycerol O-acyltransferase